Cardiolipin Biosynthesis CL(8:0/18:0/20:0/21:0) (SMP0239466)

Organism: Homo sapiens
Category: Metabolite Pathway / Metabolic

Summary
Cardiolipin (CL) is an important component of the inner mitochondrial membrane where it constitutes about 20% of the total lipid composition. It is essential for the optimal function of numerous enzymes that are involved in mitochondrial energy metabolism (Wikipedia). Cardiolipin biosynthesis occurs mainly in the mitochondria, but there also exists an alternative synthesis route for CDP-diacylglycerol that takes place in the endoplasmic reticulum. This second route may supplement this pathway. All membrane-localized enzymes are coloured dark green in the image. First, dihydroxyacetone phosphate (or glycerone phosphate) from glycolysis is used by the cytosolic enzyme glycerol-3-phosphate dehydrogenase [NAD(+)] to synthesize sn-glycerol 3-phosphate. Second, the mitochondrial outer membrane enzyme glycerol-3-phosphate acyltransferase esterifies an acyl-group to the sn-1 position of sn-glycerol 3-phosphate to form 1-acyl-sn-glycerol 3-phosphate (lysophosphatidic acid or LPA). Third, the enzyme 1-acyl-sn-glycerol-3-phosphate acyltransferase converts LPA into phosphatidic acid (PA or 1,2-diacyl-sn-glycerol 3-phosphate) by esterifying an acyl-group to the sn-2 position of the glycerol backbone. PA is then transferred to the inner mitochondrial membrane to continue cardiolipin synthesis. Fourth, magnesium-dependent phosphatidate cytidylyltransferase catalyzes the conversion of PA into CDP-diacylglycerol. Fifth, CDP-diacylglycerol--glycerol-3-phosphate 3-phosphatidyltransferase synthesizes phosphatidylglycerophosphate (PGP). Sixth, phosphatidylglycerophosphatase and protein-tyrosine phosphatase dephosphorylates PGP to form phosphatidylglycerol (PG). Last, cardiolipin synthase catalyzes the synthesis of cardiolipin by transferring a phosphatidyl group from a second CDP-diacylglycerol to PG. It requires a divalent metal cation cofactor.

Reactions among these elements
1. Dihydroxyacetone phosphate + NADH => Glycerol 3-phosphate + NAD; catalyst: Glycerol-3-phosphate dehydrogenase [NAD(+)], cytoplasmic (GPD1)
2. Octanoyl-CoA + Glycerol 3-phosphate => Coenzyme A + LysoPA(8:0/0:0); catalyst: Glycerol-3-phosphate acyltransferase (GPAM)
3. LysoPA(8:0/0:0) + Stearoyl-CoA => Coenzyme A + PA(8:0/18:0); catalyst: 1-Acyl-sn-glycerol-3-phosphate acyltransferase epsilon

Proteins
Glycerol-3-phosphate dehydrogenase [NAD(+)], cytoplasmic (GPD1, P21695); 1-Acyl-sn-glycerol-3-phosphate acyltransferase epsilon (AGPAT5, Q9NUQ2); Phosphatidate cytidylyltransferase 2 (CDS2, O95674); CDP-diacylglycerol--glycerol-3-phosphate 3-phosphatidyltransferase, mitochondrial (PGS1, Q32NB8); Phosphatidylglycerophosphatase and protein-tyrosine phosphatase 1 (PTPMT1, Q8WUK0); Cardiolipin synthase (CRLS1, Q9UJA2); Glycerol-3-phosphate acyltransferase

Genes in the diagram
GPAM

Metabolites
Coenzyme A; Cytidine monophosphate; Cytidine triphosphate; Dihydroxyacetone phosphate; Glycerol 3-phosphate; Hydrogen Ion; LysoPA(8:0/0:0); NAD; NADH; Octanoyl-CoA; PA(8:0/18:0); PG(16:0/16:0); Phosphate; Pyrophosphate; Stearoyl-CoA; Water

References
PMID 16678169, PMID 21173190, PMID 22409430, PMID 18238778, PMID 16460752, PMID 24549054, PMID 7772607, PMID 14702039, PMID 17974005